571933.10 (emmamglass/ProbioticsAndWomensHealth): Fatty Acid Degradation
Organism: Piscibacillus halophilus
9 reactions and 31 genes.
The model file names no subsystems; reactions are grouped by the subsystem or pathway that their identifiers have in BiGG, VMH, KEGG or MetaCyc, so a group may be only a fragment of its pathway.
Gene identifiers with a prefix, such as vim:GWK91_11775, appear to be sequence matches in KEGG and can belong to other species.

1. Butanoyl-CoA:oxygen 2-oxidoreductase (rxn31412_c), EC 1.3.3.6, 1.3.8.1, 1.3.99.-
   FAD + Butyryl-CoA <=> Crotonyl-CoA + FADH2  (cytosol)
   Genes: vim:GWK91_11775 or oih:OB1695 or gwc:GWCH70_1226 or ctc:CTC_01387 or thep:DYI95_006245 or pmar:B0X71_13850 or vim:GWK91_05465 or eat:EAT1b_0815 or fre:Franean1_4497 or pof:GS400_16670

2. Probable Enoyl-Coa Hydratase/Isomerase (rxn34630_c), EC 4.2.1.-, 4.2.1.17, 4.2.1.55
   H2O + Crotonyl-CoA <=> (S)-3-Hydroxybutyryl-CoA  (cytosol)
   Genes: dex:HWD60_13890 or vil:CFK37_07180 or hli:HLI_02265 or pir:VN12_13235 or pof:GS400_14690 or vim:GWK91_10555

3. Long-Chain-3-Hydroxyacyl-Coa Dehydrogenase (rxn27455_c), EC 1.1.1.211, 1.1.1.35
   NAD + (S)-3-Hydroxybutyryl-CoA <=> NADH + H+ + Acetoacetyl-CoA  (cytosol)
   Genes: vim:GWK91_09435 or cbw:RR42_s3042

4. Acetyl-Coa C-Acyltransferase, Putative / 3-Ketoacyl-Coa Thiolase, Putative (rxn31210_c), EC 2.3.1.9
   2 Acetyl-CoA <=> CoA + Acetoacetyl-CoA  (cytosol)
   Genes: hmn:HM131_03965 or spae:E2C16_03555 or vim:GWK91_10545

5. primary_alcohol:NAD+ oxidoreductase (rxn05871_c), EC 1.1.1.1, 1.1.1.71
   1-Alcohol + NAD <=> RCHO + NADH + H+  (cytosol)
   Genes: bon:A361_12685 or str:Sterm_3781 or btk:BT9727_3273 or ncl:C5F47_08500 or caby:Cabys_569 or bbr:BB0342

6. Aldehyde:NAD+ oxidoreductase (rxn15053_c), EC 1.2.1.3, 1.2.1.5
   H2O + NAD + RCHO <=> Fatty acid + NADH + 2 H+  (cytosol)
   Genes: apak:AP3564_14975 or bha:BH0203 or vim:GWK91_06750 or sld:T261_0279

7. Lauroyl-CoA:(acceptor) 2,3-oxidoreductase (rxn31441_c), EC 1.3.3.6, 1.3.99.-, 1.3.99.13
   FADH2 + (2E)-Dodecenoyl-CoA => Lauroyl-CoA + FAD  (cytosol)
   Genes: gwc:GWCH70_1226 or pmar:B0X71_13850 or vim:GWK91_05465 or fre:Franean1_4497 or pof:GS400_16670

8. Octanoyl-CoA:oxygen 2-oxidoreductase (rxn31439_c), EC 1.3.3.6, 1.3.99.-, 1.3.99.13
   FADH2 + (2E)-Octenoyl-CoA => Octanoyl-CoA + FAD  (cytosol)
   Genes: gwc:GWCH70_1226 or pmar:B0X71_13850 or vim:GWK91_05465 or fre:Franean1_4497 or pof:GS400_16670

9. Decanoyl-CoA:(acceptor) 2,3-oxidoreductase (rxn31451_c), EC 1.3.3.6, 1.3.99.-, 1.3.99.13
   FADH2 + (2E)-Decenoyl-CoA => Decanoyl-CoA + FAD  (cytosol)
   Genes: gwc:GWCH70_1226 or pmar:B0X71_13850 or vim:GWK91_05465 or fre:Franean1_4497 or pof:GS400_16670

Genes: vim:GWK91_11775, oih:OB1695, gwc:GWCH70_1226, ctc:CTC_01387, thep:DYI95_006245, pmar:B0X71_13850, vim:GWK91_05465, eat:EAT1b_0815, fre:Franean1_4497, pof:GS400_16670, vim:GWK91_09435, cbw:RR42_s3042, hmn:HM131_03965, spae:E2C16_03555, vim:GWK91_10545, bon:A361_12685, str:Sterm_3781, btk:BT9727_3273, ncl:C5F47_08500, caby:Cabys_569, bbr:BB0342, apak:AP3564_14975, bha:BH0203, vim:GWK91_06750, sld:T261_0279, dex:HWD60_13890, vil:CFK37_07180, hli:HLI_02265, pir:VN12_13235, pof:GS400_14690, vim:GWK91_10555